One subsystem of GCA_000024945.1 (dienerlab/2026_strain_course), a genome-scale metabolic model of an organism or community that the file does not name: 9 reactions and 8 genes.

reaction | equation | compartment | EC | gene rule | PMID
hydrogen-carbonate:L-glutamine amido-ligase (ADP-forming, carbamate-phosphorylating) | H2O + 2 ATP + L-Glutamine + H2CO3 -> Phosphate + 2 H+ + 2 ADP + L-Glutamate + Carbamoylphosphate | cytosol | 6.3.5.5 | CP001820_1_567 and CP001820_1_568 | -
Acetyl-CoA:L-glutamate N-acetyltransferase | L-Glutamate + Acetyl-CoA -> H+ + CoA + N-Acetyl-L-glutamate | cytosol | 2.3.1.1 | CP001820_1_1568 | -
ATP:N-acetyl-L-glutamate 5-phosphotransferase | ATP + N-Acetyl-L-glutamate <-> ADP + n-acetylglutamyl-phosphate | cytosol | 2.7.2.8 | CP001820_1_1307 | -
N-acetyl-L-glutamate-5-semialdehyde:NADP+ 5-oxidoreductase (phosphrylating) | Phosphate + NADP + 2-Acetamido-5-oxopentanoate <-> H+ + NADPH + n-acetylglutamyl-phosphate | cytosol | 1.2.1.38 | CP001820_1_1308 | -
N2-Acetyl-L-ornithine:2-oxoglutarate aminotransferase | 2-Oxoglutarate + N-Acetylornithine <-> L-Glutamate + 2-Acetamido-5-oxopentanoate | cytosol | 2.6.1.11 | CP001820_1_1306 | -
Carbamoyl-phosphate:L-ornithine carbamoyltransferase | Carbamoylphosphate + Ornithine -> Phosphate + H+ + Citrulline | cytosol | 2.1.3.3 | CP001820_1_1309 | -
L-Citrulline:L-aspartate ligase (AMP-forming) | ATP + L-Aspartate + Citrulline -> PPi + 2 H+ + AMP + L-Argininosuccinate | cytosol | 6.3.4.5 | CP001820_1_1569 | -
2-(Nomega-L-arginino)succinate arginine-lyase (fumarate-forming) | L-Argininosuccinate <-> Fumarate + L-Arginine | cytosol | 4.3.2.1 | CP001820_1_1568 | -
rxn07456 | NH3 + 2 ATP + H2CO3 -> Phosphate + 2 H+ + 2 ADP + Carbamoylphosphate | cytosol | 6.3.5.5 | CP001820_1_567 and CP001820_1_568 | -

Genes: CP001820_1_1568, CP001820_1_567, CP001820_1_568, CP001820_1_1309, CP001820_1_1569, CP001820_1_1306, CP001820_1_1307, CP001820_1_1308

Subsystem: L-arginine biosynthesis I (via L-ornithine)